phospholipid biosynthesis CL(15:0cyclo/14:0/18:1(9Z)/18:1(9Z))

Organism: Pseudomonas aeruginosa PAO1
Source: PAMDB

Proteins
Glycerol-3-phosphate acyltransferase (plsB, PA3673); Phosphatidylserine decarboxylase proenzyme (psd, PA4957)

Metabolites
Coenzyme A; Phosphate; Dihydroxyacetone phosphate; L-Serine; Carbon dioxide; Water; NADP; NADPH; Pyrophosphate; Hydrogen Ion; PE(18:1(9Z)/18:1(9Z)); Cytidine triphosphate; Cytidine monophosphate; Glycerol 3-phosphate; Stearoyl-CoA; Ethanolamine